Glutamate metabolism in Escherichia coli KTE102
Subsystem of AGORA2 Escherichia coli KTE102, a genome-scale metabolic model of Escherichia coli KTE102, version 2.01. It holds 13 reactions and 24 genes.

reaction | equation | compartment | EC | gene rule | PMID
GLUHL: D-Glutamate hydro-lyase (cyclizing) | D-Glutamate <-> 5-Oxo-D-proline + H2O | cytosol | - | A1WO_RS03295 | -
GLUR: glutamate racemase | D-Glutamate <-> L-glutamate | cytosol | 5.1.1.3 | 1182701.3.911.peg | -
ABTAr: 4-aminobutyrate transaminase | 4-Aminobutanoate + 2-Oxoglutarate <-> L-glutamate + Succinic semialdehyde | cytosol | 2.6.1.19 | A1WO_RS02895 or A1WO_RS09685 | -
ALATA_L: L-Alanine Transaminase | 2-Oxoglutarate + L-alanine <-> L-glutamate + Pyruvate | cytosol | 2.6.1.2 | 1182701.3.3844.peg | -
G1PT: ATP:L-glutamate 1-phosphotransferase | ATP + L-glutamate + H+ <-> ADP + L-Glutamyl 1-phosphate | cytosol | - | WP_000111269.1 or A1WO_RS01765 | -
GLNS: Glutamine Synthetase | ATP + L-glutamate + Ammonium -> ADP + L-glutamine + H+ + phosphate | cytosol | 6.3.1.2 | 1182701.3.800_18.peg | -
GLUN: glutaminase | L-glutamine + H2O -> L-glutamate + Ammonium | cytosol | 1.4.1.13, 1.4.7.1, 3.5.1.2, 3.5.1.38, 4.3.3.6, 6.3.4.2, 6.3.5.2, 6.3.5.4, 6.3.5.5 | 1182701.3.1877.peg or 1182701.3.2981.peg | -
GLUDC: Glutamate Decarboxylase | L-glutamate + H+ -> 4-Aminobutanoate + CO2 | cytosol | 4.1.1.15 | (A1WO_RS08895 or A1WO_RS20815) or (A1WO_RS01540 or WP_016244121.1 or WP_000671170.1 or WP_001295380.1) | -
GLUDy: glutamate dehydrogenase (NADP) | L-glutamate + H2O + NADP+ <-> 2-Oxoglutarate + H+ + NADPH + Ammonium | cytosol | 1.4.1.4 | 1182701.3.3203_8.peg | -
GLUOX: L-Glutamate:NADP+ oxidoreductase (transaminating) | 2 L-glutamate + NADP+ <-> 2-Oxoglutarate + L-glutamine + H+ + NADPH | cytosol | 1.4.1.13 | (A1WO_RS00355 or A1WO_RS03235) and A1WO_RS00360 | -
GLUSx: glutamate synthase (NADH2) | 2-Oxoglutarate + L-glutamine + H+ + NADH -> 2 L-glutamate + NAD+ | cytosol | 1.4.1.13 | 1182701.3.3996_2.peg or 1182701.3.4767_1.peg or 1182701.3.4768_2.peg | -
P5CD: 1-pyrroline-5-carboxylate dehydrogenase | 1-Pyrroline-5-carboxylate + 2 H2O + NAD+ -> L-glutamate + H+ + NADH | cytosol | 1.5.1.12 | A1WO_RS11235 | -
PUTA3: 1-pyrroline-5-carboxylate dehydrogenase | L-Glutamate 5-semialdehyde + H2O + NAD+ -> L-glutamate + 2 H+ + NADH | cytosol | 1.5.1.12 | A1WO_RS11235 | -